Arginine and proline metabolism in Gardnerella vaginalis
Subsystem of 2702.157 (emmamglass/Gardnerella_Pangenome), a genome-scale metabolic model of Gardnerella vaginalis. It holds 14 reactions and 11 genes.
The model file names no subsystems; reactions are grouped by the subsystem or pathway that their identifiers have in BiGG, VMH, KEGG or MetaCyc, so a group may be only a fragment of its pathway.
The model names genes by KEGG entries, such as gva:HMPREF0424_0647. These are probably homologs, not this organism's own genes.

reaction | equation | compartment | EC | gene rule | PMID
rxn30397_c: HPROa | NAD + trans-4-Hydroxy-L-proline ⇌ NADH + 3-Hydroxy-L-1-pyrroline-5-carboxylate + 2 H+ | cytosol | 1.5.1.2 | gva:HMPREF0424_0647 | -
rxn30398_c: L-hydroxyproline dehydrogenase (NADP) | NADP + trans-4-Hydroxy-L-proline ⇌ NADPH + 2 H+ + 3-Hydroxy-L-1-pyrroline-5-carboxylate | cytosol | 1.5.1.2 | gva:HMPREF0424_0647 | -
rxn00855_c: Acetyl-Coa:Putrescine N-Acetyltransferase | Putrescine + Acetyl-CoA → N-Acetylputrescine + CoA + H+ | cytosol | 2.3.1.57 | vmi:AL543_00640 | -
rxn32253_c: L-erythro-4-Hydroxyglutamate:2-oxoglutarate aminotransferase | (2S,4R)-2-amino-4-hydroxypentanedioate + 2-Oxoglutarate ⇌ (2R)-2-hydroxy-4-oxopentanedioate + L-Glutamate | cytosol | 2.6.1.1, 2.6.1.23 | gva:HMPREF0424_1220 | -
rxn38123_c: ATP-L-glutamate 5-phosphotransferase | ATP + L-Glutamate ⇌ L-Glutamyl 5-phosphate + ADP | cytosol | 2.7.2.11 | gva:HMPREF0424_1221 | -
rxn34567_c: Glutamate-5-Semialdehyde Dehydrogenase, Glyoxysome | NADPH + H+ + L-Glutamyl 5-phosphate → L-Glutamate5-semialdehyde + NADP + Phosphate | cytosol | 1.2.1.41 | gva:HMPREF0424_1018 | -
rxn38142_c: 4-Guanidinobutanamide amidohydrolase | 4-Guanidinobutanamide + H2O → 4-Guanidinobutanoate + NH3 | cytosol | 3.5.1.4 | vei:Veis_0353 or lagg:B0E33_10030 | -
rxn05124_c: rxn05124 | gamma-L-Glutamylputrescine + H2O + O2 → gamma-glutamyl-gamma-butyraldehyde + H2O2 + NH3 | cytosol | 1.4.3.-, 1.4.3.M3 | bac:BamMC406_5161 | -
rxn00394_c: L-Arginine amidinohydrolase | L-Arginine + H2O ⇌ Ornithine + Urea | cytosol | 3.5.3.1 | - | -
rxn00471_c: L-Ornithine Ammonia-Lyase (Cyclizing; L-Proline-Forming) | Ornithine → L-Proline + NH3 | cytosol | 4.3.1.12 | car:cauri_1343 | -
rxn38909_c: 1-pyrroline-5-carboxylate reductase | L-Proline + NADP ⇌ 1-Pyrroline-5-carboxylate + NADPH + 2 H+ | cytosol | 1.5.1.2 | gva:HMPREF0424_0647 | -
rxn38910_c: 1-pyrroline-5-carboxylate reductase | NAD + L-Proline ⇌ NADH + 2 H+ + 1-Pyrroline-5-carboxylate | cytosol | 1.5.1.2 | gva:HMPREF0424_0647 | -
rxn00933_c: Proline Racemase | L-Proline → D-Proline | cytosol | 5.1.1.4 | hdi:HDIA_0807 | -
rxn05776_c: rxn05776 | L-Proline → H2O | cytosol | 3.4.11.5 | rsa:RSal33209_1811 | -